Cell Envelope Biosynthesis- O-antigen in Pseudomonas aeruginosa PAO1
Subsystem of pseudomodel (karthik1290/Metrec), a genome-scale metabolic model of Pseudomonas aeruginosa PAO1. It holds 6 reactions and 8 genes.

1. glucose-1-phosphate thymidylyltransferase (G1PTMT), EC 2.7.7.24
   H+ + dTTP + D-Glucose 1-phosphate -> Diphosphate + dTDPglucose  (cytoplasm or cytosol)
   Genes: rmlA [PA5163]

2. dTDPglucose 4,6-dehydratase (TDPGDH), EC 4.2.1.46
   dTDPglucose -> H2O + dTDP-4-dehydro-6-deoxy-D-glucose  (cytoplasm or cytosol)
   Genes: rmlB [PA5161]

3. dTDP-4-dehydrorhamnose 3,5-epimerase (TDPDRE), EC 5.1.3.13
   dTDP-4-dehydro-6-deoxy-D-glucose <-> dTDP-4-dehydro-6-deoxy-L-mannose  (cytoplasm or cytosol)
   Genes: rmlC [PA5164]

4. GDP-4-dehydro-6-deoxy-D-mannose reductase (GDPMR), EC 1.1.1.187
   NADP+ + GDP-D-rhamnose <-> 3 H+ + NADPH + GDP-4-dehydro-6-deoxy-D-mannose  (cytoplasm or cytosol)
   Genes: rmd [PA5454]

5. mannose-1-phosphate guanylyltransferase (GDP) reversible (MAN1PT2_r), EC 2.7.7.22
   H+ + GDP + D-Mannose 1-phosphate <-> Phosphate + GDP-D-mannose  (cytoplasm or cytosol)
   Genes: pslB [PA2232] or algA [PA3551] or wbpW [PA5452]

6. GDPmannose 4,6-dehydratase (GDPMD), EC 4.2.1.47
   GDP-D-mannose -> H2O + GDP-4-dehydro-6-deoxy-D-mannose  (cytoplasm or cytosol)
   Genes: gmd [PA5453]

Genes: rmlA, gmd, rmd, pslB, algA, wbpW, rmlC, rmlB